Pathway: Nucleotide metabolism - Bordetella trematum
KEGG pathway btrm01232
Organism: Bordetella trematum (Prokaryotes > Bacteria > Betaproteobacteria > Bordetella)
Projected from a reference pathway through KEGG orthologs, so not all of it need apply to this organism.
Only part of this genome's gene assignments is listed here.
Class: Pathway map

## Deoxyribonucleotide biosynthesis, ADP/GDP/CDP/UDP => dATP/dGTP/dCTP/dUTP (module M00053, complete in this genome)
Step 1: ADP => dADP. dADP + Thioredoxin disulfide + H2O <=> Thioredoxin + ADP (R02017, EC 1.17.4.1). Catalysed by ribonucleoside-diphosphate reductase alpha chain: nrdA (SAMEA390648700718); ribonucleoside-diphosphate reductase beta chain: nrdB (SAMEA390648700719).
Step 2: dADP <=> dATP. ATP + dADP <=> ADP + dATP (R01137, EC 2.7.4.6). Catalysed by nucleoside-diphosphate kinase: ndk (SAMEA390648704033).
Step 3: New starting compound: GDP => dGDP. dGDP + Thioredoxin disulfide + H2O <=> GDP + Thioredoxin (R02019, EC 1.17.4.1). Catalysed by ribonucleoside-diphosphate reductase alpha chain: nrdA; ribonucleoside-diphosphate reductase beta chain: nrdB.
Step 4: dGDP <=> dGTP. ATP + dGDP <=> ADP + dGTP (R01857, EC 2.7.4.6). Catalysed by nucleoside-diphosphate kinase: ndk.
Step 5: New starting compound: CDP => dCDP. dCDP + Thioredoxin disulfide + H2O <=> Thioredoxin + CDP (R02024, EC 1.17.4.1). Catalysed by ribonucleoside-diphosphate reductase alpha chain: nrdA; ribonucleoside-diphosphate reductase beta chain: nrdB.
Step 6: dCDP <=> dCTP. ATP + dCDP <=> ADP + dCTP (R02326, EC 2.7.4.6). Catalysed by nucleoside-diphosphate kinase: ndk.
Step 7: New starting compound: UDP <=> dUDP. dUDP + Thioredoxin disulfide + H2O <=> Thioredoxin + UDP (R02018, EC 1.17.4.1). Catalysed by ribonucleoside-diphosphate reductase alpha chain: nrdA; ribonucleoside-diphosphate reductase beta chain: nrdB.
Step 8: dUDP <=> dUTP. ATP + dUDP <=> ADP + dUTP (R02331, EC 2.7.4.6). Catalysed by nucleoside-diphosphate kinase: ndk.

## Pyrimidine deoxyribonucleotide biosynthesis, UDP => dTTP (module M00938, complete in this genome)
Step 1: UDP <=> dUDP. Reaction R02018 (nrdA, nrdB), as in step 7 of module M00053.
Step 2: dUDP <=> dUTP. Reaction R02331 (ndk), as in step 8 of module M00053.
Step 3: dUTP => dUMP. dUTP + H2O <=> dUMP + Diphosphate (R02100, EC 3.6.1.23). Catalysed by dUTP diphosphatase: dut (SAMEA390648702744).
Step 4: dUMP => dTMP. dUMP + 5,10-Methylenetetrahydrofolate <=> Dihydrofolate + dTMP (R02101, EC 2.1.1.45). Catalysed by thymidylate synthase: thyA (SAMEA390648701796).
Step 5: dTMP => dTDP. ATP + dTMP <=> ADP + dTDP (R02094, EC 2.7.4.9). Catalysed by dTMP kinase: tmk (SAMEA390648703389).
Step 6: dTDP <=> dTTP. ATP + dTDP <=> ADP + dTTP (R02093, EC 2.7.4.6). Catalysed by nucleoside-diphosphate kinase: ndk.

## Guanine ribonucleotide biosynthesis, IMP => GDP,GTP (module M00050, complete in this genome)
Step 1: IMP => Xanthosine 5'-phosphate. IMP + NAD+ + H2O <=> Xanthosine 5'-phosphate + NADH + H+ (R01130, EC 1.1.1.205). Catalysed by IMP dehydrogenase: guaB (SAMEA390648702837).
Step 2: Xanthosine 5'-phosphate => GMP. ATP + Xanthosine 5'-phosphate + Ammonia <=> AMP + Diphosphate + GMP (R01230, EC 6.3.5.2). Catalysed by GMP synthase (glutamine-hydrolysing): guaA_1 (SAMEA390648702838), guaA_2 (SAMEA390648703337). Alternatively: ATP + Xanthosine 5'-phosphate + L-Glutamine + H2O <=> AMP + Diphosphate + GMP + L-Glutamate (R01231, EC 6.3.5.2). Catalysed by GMP synthase (glutamine-hydrolysing): guaA_1, guaA_2.
Step 3: GMP <=> GDP. ATP + GMP <=> ADP + GDP (R00332, EC 2.7.4.8). Catalysed by guanylate kinase: gmk (SAMEA390648703165).
Step 4: GDP <=> GTP. ATP + GDP <=> ADP + GTP (R00330, EC 2.7.4.6). Catalysed by nucleoside-diphosphate kinase: ndk.

## Pyrimidine ribonucleotide biosynthesis, UMP => UDP/UTP,CDP/CTP (module M00052, complete in this genome)
Step 1: UMP <=> UDP. ATP + UMP <=> ADP + UDP (R00158, EC 2.7.4.22). Catalysed by uridylate kinase: pyrH (SAMEA390648703416).
Step 2: UDP <=> UTP. ATP + UDP <=> ADP + UTP (R00156, EC 2.7.4.6). Catalysed by nucleoside-diphosphate kinase: ndk.
Step 3: UTP => CTP. ATP + UTP + Ammonia <=> ADP + Orthophosphate + CTP (R00571, EC 6.3.4.2). Catalysed by CTP synthase: pyrG (SAMEA390648702615). Alternatively: ATP + UTP + L-Glutamine + H2O <=> ADP + Orthophosphate + CTP + L-Glutamate (R00573, EC 6.3.4.2). Catalysed by CTP synthase: pyrG.
Step 4: CTP <=> CDP. ATP + CDP <=> ADP + CTP (R00570, EC 2.7.4.6). Catalysed by nucleoside-diphosphate kinase: ndk.

## Adenine ribonucleotide biosynthesis, IMP => ADP,ATP (module M00049, complete in this genome)
Step 1: IMP => N6-(1,2-Dicarboxyethyl)-AMP. GTP + IMP + L-Aspartate <=> GDP + Orthophosphate + N6-(1,2-Dicarboxyethyl)-AMP (R01135, EC 6.3.4.4). Catalysed by adenylosuccinate synthase: purA (SAMEA390648704019).
Step 2: N6-(1,2-Dicarboxyethyl)-AMP => AMP. N6-(1,2-Dicarboxyethyl)-AMP <=> Fumarate + AMP (R01083, EC 4.3.2.2). Catalysed by adenylosuccinate lyase: purB (SAMEA390648703699).
Step 3: AMP <=> ADP. ATP + AMP <=> 2 ADP (R00127, EC 2.7.4.3). Catalysed by adenylate kinase: adk (SAMEA390648703643).
Step 4: ADP <=> ATP. ATP + NDP <=> ADP + Nucleoside triphosphate (R00331, EC 2.7.4.6). Catalysed by nucleoside-diphosphate kinase: ndk.

## Adenine ribonucleotide degradation, AMP => Urate (module M00958, partly present)
Step 1: AMP => IMP. Reaction R00181.
Step 2: IMP => Inosine. IMP + H2O <=> Inosine + Orthophosphate (R01126, EC 3.1.3.5). Catalysed by 5'-nucleotidase: SAMEA390648701569; 5'/3'-nucleotidase: surE (SAMEA390648703136).
Step 3: From the substrate of step 1: AMP => Adenosine. AMP + H2O <=> Adenosine + Orthophosphate (R00183, EC 3.1.3.5). Catalysed by 5'-nucleotidase: SAMEA390648701569; 5'/3'-nucleotidase: surE.
Step 4: Adenosine => Inosine. Adenosine + H2O <=> Inosine + Ammonia (R01560, EC 3.5.4.4). Catalysed by purine-nucleoside/S-methyl-5'-thioadenosine phosphorylase / adenosine deaminase: yfiH (SAMEA390648702700).
Step 5: Inosine <=> Hypoxanthine. Inosine + Orthophosphate <=> Hypoxanthine + alpha-D-Ribose 1-phosphate (R01863, EC 2.4.2.1). Catalysed by purine-nucleoside/S-methyl-5'-thioadenosine phosphorylase / adenosine deaminase: yfiH.
Step 6: Hypoxanthine => Xanthine. Reaction R01768 or R01769.
Step 7: Xanthine => Urate. Reaction R02103 or R02107.

## Guanine ribonucleotide degradation, GMP => Urate (module M00959, partly present)
Step 1: GMP => Guanosine. GMP + H2O <=> Guanosine + Orthophosphate (R01227, EC 3.1.3.5). Catalysed by 5'-nucleotidase: SAMEA390648701569; 5'/3'-nucleotidase: surE.
Step 2: Guanosine <=> Guanine. Guanosine + Orthophosphate <=> Guanine + alpha-D-Ribose 1-phosphate (R02147, EC 2.4.2.1). Catalysed by purine-nucleoside/S-methyl-5'-thioadenosine phosphorylase / adenosine deaminase: yfiH.
Step 3: Guanine => Xanthine. Reaction R01676.
Step 4: Xanthine => Urate. Reaction R02103 or R02107.

## Further reactions
  AMP => Adenine. AMP + H2O <=> Adenine + D-Ribose 5-phosphate (R00182, EC 3.2.2.4). Catalysed by AMP nucleosidase: amn (SAMEA390648703169).
  Adenine <=> AMP. AMP + Diphosphate <=> Adenine + 5-Phospho-alpha-D-ribose 1-diphosphate (R00190, EC 2.4.2.7). Catalysed by adenine phosphoribosyltransferase: apt (SAMEA390648700854).
  Adenine => Hypoxanthine. Adenine + H2O <=> Hypoxanthine + Ammonia (R01244, EC 3.5.4.2). Catalysed by adenine deaminase: add (SAMEA390648702090).
  dGTP => Deoxyguanosine. dGTP + H2O <=> Deoxyguanosine + Triphosphate (R01856, EC 3.1.5.1). Catalysed by dGTPase: dgt (SAMEA390648701303).
  dGMP => Deoxyguanosine. dGMP + H2O <=> Deoxyguanosine + Orthophosphate (R01968, EC 3.1.3.5). Catalysed by 5'-nucleotidase: SAMEA390648701569; 5'/3'-nucleotidase: surE.
  dGMP <=> dGDP. ATP + dGMP <=> ADP + dGDP (R02090, EC 2.7.4.8). Catalysed by guanylate kinase: gmk.
  Uracil => UMP. UMP + Diphosphate <=> Uracil + 5-Phospho-alpha-D-ribose 1-diphosphate (R00966, EC 2.4.2.9). Catalysed by uracil phosphoribosyltransferase: uraP (SAMEA390648702153).
  UMP => Uridine. UMP + H2O <=> Uridine + Orthophosphate (R00963, EC 3.1.3.5). Catalysed by 5'-nucleotidase: SAMEA390648701569; 5'/3'-nucleotidase: surE.
  CMP => Cytidine. CMP + H2O <=> Cytidine + Orthophosphate (R00511, EC 3.1.3.5). Catalysed by 5'-nucleotidase: SAMEA390648701569; 5'/3'-nucleotidase: surE.
  CMP <=> CDP. ATP + CMP <=> ADP + CDP (R00512, EC 2.7.4.25). Catalysed by CMP/dCMP kinase: cmk (SAMEA390648703846).
  dUMP => dUDP. ATP + dUMP <=> ADP + dUDP (R02098, EC 2.7.4.9). Catalysed by dTMP kinase: tmk.
  dUMP => Deoxyuridine. dUMP + H2O <=> Deoxyuridine + Orthophosphate (R02102, EC 3.1.3.5). Catalysed by 5'-nucleotidase: SAMEA390648701569; 5'/3'-nucleotidase: surE.
  dCMP => Deoxycytidine. dCMP + H2O <=> Deoxycytidine + Orthophosphate (R01664, EC 3.1.3.5). Catalysed by 5'-nucleotidase: SAMEA390648701569; 5'/3'-nucleotidase: surE.
  dCMP <=> dCDP. ATP + dCMP <=> ADP + dCDP (R01665, EC 2.7.4.25). Catalysed by CMP/dCMP kinase: cmk.
  dCTP => dUTP. dCTP + H2O <=> dUTP + Ammonia (R02325, EC 3.5.4.13). Catalysed by dCTP deaminase: dcd (SAMEA390648701780).
  dTMP => Thymidine. dTMP + H2O <=> Thymidine + Orthophosphate (R01569, EC 3.1.3.5). Catalysed by 5'-nucleotidase: SAMEA390648701569; 5'/3'-nucleotidase: surE.
  dTTP => dTMP. dTTP + H2O <=> dTMP + Diphosphate (R11323, EC 3.6.1.-). Catalysed by nucleoside triphosphate pyrophosphatase: yhdE_2 (SAMEA390648703032).
  Adenosine <=> AMP. ATP + Adenosine <=> ADP + AMP (R00185, EC 2.7.1.20). Catalysed by adenosine kinase: adoK (SAMEA390648700723).
  Adenosine <=> Adenine. Adenosine + Orthophosphate <=> Adenine + alpha-D-Ribose 1-phosphate (R01561, EC 2.4.2.1). Catalysed by purine-nucleoside/S-methyl-5'-thioadenosine phosphorylase / adenosine deaminase: yfiH.
  Xanthosine 5'-phosphate => Xanthosine. Xanthosine 5'-phosphate + H2O <=> Xanthosine + Orthophosphate (R02719, EC 3.1.3.5). Catalysed by 5'-nucleotidase: SAMEA390648701569; 5'/3'-nucleotidase: surE.
  UTP => UMP. UTP + H2O <=> UMP + Diphosphate (R00662, EC 3.6.1.-). Catalysed by nucleoside triphosphate pyrophosphatase: yhdE_2.
  CTP => CMP. CTP + H2O <=> CMP + Diphosphate (R00515, EC 3.6.1.-). Catalysed by nucleoside triphosphate pyrophosphatase: yhdE_2.
  XTP => Xanthosine 5'-phosphate. XTP + H2O <=> Xanthosine 5'-phosphate + Diphosphate (R02720, EC 3.6.1.66). Catalysed by XTP/dITP diphosphohydrolase: rdgB (SAMEA390648703177).
  dIDP <=> dITP. ATP + dIDP <=> ADP + dITP (R03530, EC 2.7.4.6). Catalysed by nucleoside-diphosphate kinase: ndk.
  dITP => 2'-Deoxyinosine 5'-phosphate. dITP + H2O <=> 2'-Deoxyinosine 5'-phosphate + Diphosphate (R03531, EC 3.6.1.66). Catalysed by XTP/dITP diphosphohydrolase: rdgB.
  2'-Deoxyinosine 5'-phosphate => Deoxyinosine. 2'-Deoxyinosine 5'-phosphate + H2O <=> Deoxyinosine + Orthophosphate (R12958, EC 3.1.3.5). Catalysed by 5'-nucleotidase: SAMEA390648701569; 5'/3'-nucleotidase: surE.
  IDP <=> ITP. ATP + IDP <=> ADP + ITP (R00722, EC 2.7.4.6). Catalysed by nucleoside-diphosphate kinase: ndk.
  dAMP <=> dADP. ATP + dAMP <=> ADP + dADP (R01547, EC 2.7.4.3). Catalysed by adenylate kinase: adk.
  dAMP => Deoxyadenosine. dAMP + H2O <=> Deoxyadenosine + Orthophosphate (R02088, EC 3.1.3.5). Catalysed by 5'-nucleotidase: SAMEA390648701569; 5'/3'-nucleotidase: surE.

## Modules complete in this genome
  Adenine ribonucleotide biosynthesis, IMP => ADP,ATP (M00049)
  Guanine ribonucleotide biosynthesis, IMP => GDP,GTP (M00050)
  Pyrimidine ribonucleotide biosynthesis, UMP => UDP/UTP,CDP/CTP (M00052)
  Deoxyribonucleotide biosynthesis, ADP/GDP/CDP/UDP => dATP/dGTP/dCTP/dUTP (M00053)
  Pyrimidine deoxyribonucleotide biosynthesis, UDP => dTTP (M00938)
